One subsystem of Phenylobacterium-zucineum (paromita98/RECONSTRUCTION-OF-GENOME-SCALE-METABOLIC-MODEL), a genome-scale metabolic model of Phenylobacterium zucineum: 4 reactions and 9 genes.

reaction | equation | compartment | EC | gene rule | PMID
Acetyl-CoA:acetyl-CoA C-acetyltransferase | 2 Acetyl-CoA <=> CoA + Acetoacetyl-CoA | cytosol | 2.3.1.9 | NC_011144_1_1249111_1247864 or NC_011144_1_2245783_2244569 or NC_011144_1_2677146_2675965 or NC_011144_1_2871891_2870728 or NC_011144_1_3651534_3652730 or NC_011144_1_438655_439815 or NC_011144_1_840349_839177 | -
Isopentenyl-diphosphate delta3-delta2-isomerase | Isopentenyldiphosphate <=> DMAPP | cytosol | 5.3.3.2 | - | -
butanoyl-CoA:acetyl-CoA C-butanoyltransferase | Acetyl-CoA + Butyryl-CoA <=> CoA + 3-Oxohexanoyl-CoA | cytosol | 2.3.1.9, 2.3.1.16 | NC_011144_1_3651537_3652730 or NC_011144_1_438649_439815 | -
Isopentenyl phosphate isomerase | Isopentenyl phosphate <=> DMAP | cytosol | 5.3.3.2 | - | -

Subsystem: mevalonate pathway IV (archaea)